GCA_000018045.1 (dienerlab/2026_strain_course): pyruvate fermentation to hexanol (engineered)
Organism: an organism or community that the file does not name
53 reactions and 7 genes.

reaction | equation | compartment | EC | gene rule | PMID
rxn00598_c0: Succinyl-CoA:acetyl-CoA C-acyltransferase | CoA + 3-Oxoadipyl-CoA → Acetyl-CoA + Succinyl-CoA | cytosol | 2.3.1.16, 2.3.1.9 | CP000822_1_154 or CP000822_1_3508 or CP000822_1_369 or CP000822_1_457 | -
rxn00178_c0: Acetyl-CoA:acetyl-CoA C-acetyltransferase | 2 Acetyl-CoA ⇌ CoA + Acetoacetyl-CoA | cytosol | 2.3.1.16, 2.3.1.9 | CP000822_1_154 or CP000822_1_3508 or CP000822_1_369 or CP000822_1_457 | -
rxn01451_c0: (S)-3-Hydroxybutanoyl-CoA:NAD+ oxidoreductase | NAD + (S)-3-Hydroxybutyryl-CoA ⇌ H+ + NADH + Acetoacetyl-CoA | cytosol | 1.1.1.35 | CP000822_1_155 or CP000822_1_370 or CP000822_1_722 | -
rxn00676_c0: acetyl-CoA:propanoyl-CoA 2-C-acetyltransferase | Acetyl-CoA + Propionyl-CoA ⇌ CoA + 2-Methylacetoacetyl-CoA | cytosol | 2.3.1.16, 2.3.1.9 | CP000822_1_154 or CP000822_1_3508 or CP000822_1_369 or CP000822_1_457 | -
rxn00874_c0: butanoyl-CoA:acetyl-CoA C-butanoyltransferase | Acetyl-CoA + Butyryl-CoA ⇌ CoA + 3-Oxohexanoyl-CoA | cytosol | 2.3.1.16, 2.3.1.9 | CP000822_1_154 or CP000822_1_3508 or CP000822_1_369 or CP000822_1_457 | -
rxn03249_c0: (S)-Hydroxyhexanoyl-CoA:NAD+ oxidoreductase | NAD + (S)-Hydroxyhexanoyl-CoA ⇌ H+ + NADH + 3-Oxohexanoyl-CoA | cytosol | 1.1.1.35 | CP000822_1_155 or CP000822_1_370 or CP000822_1_722 | -
rxn02680_c0: Octanoyl-CoA:acetyl-CoA C-acyltransferase | Acetyl-CoA + Octanoyl-CoA ⇌ CoA + 3-Oxodecanoyl-CoA | cytosol | 2.3.1.16, 2.3.1.9 | CP000822_1_154 or CP000822_1_3508 or CP000822_1_369 or CP000822_1_457 | -
rxn03244_c0: (S)-Hydroxydecanoyl-CoA:NAD+ oxidoreductase | NAD + (S)-Hydroxydecanoyl-CoA ⇌ H+ + NADH + 3-Oxodecanoyl-CoA | cytosol | 1.1.1.35 | CP000822_1_155 or CP000822_1_370 or CP000822_1_722 | -
rxn02804_c0: myristoyl-CoA:acetylCoA C-myristoyltransferase | Acetyl-CoA + Myristoyl-CoA ⇌ CoA + 3-Oxopalmitoyl-CoA | cytosol | 2.3.1.16, 2.3.1.9 | CP000822_1_154 or CP000822_1_3508 or CP000822_1_369 or CP000822_1_457 | -
rxn03239_c0: (S)-3-Hydroxyhexadecanoyl-CoA:NAD+ oxidoreductase | NAD + (S)-3-Hydroxyhexadecanoyl-CoA ⇌ H+ + NADH + 3-Oxopalmitoyl-CoA | cytosol | 1.1.1.35 | CP000822_1_155 or CP000822_1_370 or CP000822_1_722 | -
rxn03243_c0: Decanoyl-CoA:acetyl-CoA C-acyltransferase | Acetyl-CoA + Decanoyl-CoA ⇌ CoA + 3-Oxododecanoyl-CoA | cytosol | 2.3.1.16, 2.3.1.9 | CP000822_1_154 or CP000822_1_3508 or CP000822_1_369 or CP000822_1_457 | -
rxn03242_c0: (S)-3-Hydroxydodecanoyl-CoA:NAD+ oxidoreductase | NAD + (S)-3-Hydroxydodecanoyl-CoA ⇌ H+ + NADH + 3-Oxododecanoyl-CoA | cytosol | 1.1.1.35 | CP000822_1_155 or CP000822_1_370 or CP000822_1_722 | -
rxn03248_c0: Hexanoyl-CoA:acetyl-CoA C-acyltransferase | Acetyl-CoA + Hexanoyl-CoA ⇌ CoA + 3-Oxooctanoyl-CoA | cytosol | 2.3.1.16, 2.3.1.9 | CP000822_1_154 or CP000822_1_3508 or CP000822_1_369 or CP000822_1_457 | -
rxn03246_c0: (S)-Hydroxyoctanoyl-CoA:NAD+ oxidoreductase | NAD + (S)-Hydroxyoctanoyl-CoA ⇌ H+ + NADH + 3-Oxooctanoyl-CoA | cytosol | 1.1.1.35 | CP000822_1_155 or CP000822_1_370 or CP000822_1_722 | -
rxn03796_c0: rxn03796 | CoA + Benzoyl acetyl-CoA ⇌ H+ + Acetyl-CoA + Benzoyl-CoA | cytosol | 2.3.1.16, 2.3.1.9 | CP000822_1_154 or CP000822_1_3508 or CP000822_1_369 or CP000822_1_457 | -
rxn05831_c0: Acyl-CoA:acetyl-CoA C-acyltransferase | Acetyl-CoA + Acyl-CoA ⇌ CoA + 3-Oxoacyl-CoA | cytosol | 2.3.1.16, 2.3.1.9 | CP000822_1_154 or CP000822_1_3508 or CP000822_1_369 or CP000822_1_457 | -
rxn06037_c0: (3S)-3-Hydroxyacyl-CoA:NAD+ oxidoreductase | NAD + (S)-3-Hydroxyacyl-CoA ⇌ H+ + NADH + 3-Oxoacyl-CoA | cytosol | 1.1.1.35 | CP000822_1_155 or CP000822_1_370 or CP000822_1_722 | -
rxn05938_c0: pyruvate ferredoxin oxidoreductase | H+ + CO2 + Acetyl-CoA + 2 Reducedferredoxin ⇌ Pyruvate + CoA + 2 Oxidizedferredoxin | cytosol | 1.2.7.1 | - | -
rxn06510_c0: Lauroyl-CoA:acetyl-CoA C-acyltransferase | Acetyl-CoA + Lauroyl-CoA ⇌ CoA + 3-Oxotetradecanoyl-CoA | cytosol | 2.3.1.16, 2.3.1.9 | CP000822_1_154 or CP000822_1_3508 or CP000822_1_369 or CP000822_1_457 | -
rxn06777_c0: (S)-3-Hydroxytetradecanoyl-CoA:NAD+ oxidoreductase | H+ + NADH + 3-Oxotetradecanoyl-CoA → NAD + (S)-3-Hydroxytetradecanoyl-CoA | cytosol | 1.1.1.35 | CP000822_1_155 or CP000822_1_370 or CP000822_1_722 | -
rxn03241_c0: (S)-3-Hydroxytetradecanoyl-CoA hydro-lyase | (S)-3-Hydroxytetradecanoyl-CoA ⇌ H2O + (2E)-Tetradecenoyl-CoA | cytosol | 4.2.1.17 | CP000822_1_155 or CP000822_1_370 | -
rxn07681_c0: rxn07681 | Acetyl-CoA + OPC6-CoA ⇌ CoA + 3-Oxo-OPC8-CoA | cytosol | 2.3.1.16, 2.3.1.9 | CP000822_1_154 or CP000822_1_3508 or CP000822_1_369 or CP000822_1_457 | -
rxn07680_c0: rxn07680 | NAD + 3-Hydroxy-OPC8-CoA ⇌ H+ + NADH + 3-Oxo-OPC8-CoA | cytosol | 1.1.1.35 | CP000822_1_155 or CP000822_1_370 or CP000822_1_722 | -
rxn07685_c0: rxn07685 | Acetyl-CoA + OPC4-CoA ⇌ CoA + 3-Oxo-OPC6-CoA | cytosol | 2.3.1.16, 2.3.1.9 | CP000822_1_154 or CP000822_1_3508 or CP000822_1_369 or CP000822_1_457 | -
rxn07684_c0: rxn07684 | NAD + 3-Hydroxy-OPC6-CoA ⇌ H+ + NADH + 3-Oxo-OPC6-CoA | cytosol | 1.1.1.35 | CP000822_1_155 or CP000822_1_370 or CP000822_1_722 | -
rxn07689_c0: rxn07689 | Acetyl-CoA + (+)-7-Isojasmonic acid CoA ⇌ CoA + 3-Oxo-OPC4-CoA | cytosol | 2.3.1.16, 2.3.1.9 | CP000822_1_154 or CP000822_1_3508 or CP000822_1_369 or CP000822_1_457 | -
rxn07688_c0: rxn07688 | NAD + 3-Hydroxy-OPC4-CoA ⇌ H+ + NADH + 3-Oxo-OPC4-CoA | cytosol | 1.1.1.35 | CP000822_1_155 or CP000822_1_370 or CP000822_1_722 | -
rxn07727_c0: rxn07727 | Acetyl-CoA + (4Z,7Z,10Z,13Z,16Z,19Z)-Docosahexaenoyl-CoA ⇌ CoA + (6Z,9Z,12Z,15Z,18Z,21Z)-3-Oxotetracosahexa-6,9,12,15,18,21-enoyl-CoA | cytosol | 2.3.1.16, 2.3.1.9 | CP000822_1_154 or CP000822_1_3508 or CP000822_1_369 or CP000822_1_457 | -
rxn07743_c0: rxn07743 | Acetyl-CoA + (4Z,7Z,10Z,13Z,16Z)-Docosapentaenoyl-CoA ⇌ CoA + (6Z,9Z,12Z,15Z,18Z)-3-Oxotetracosapenta-6,9,12,15,18-enoyl-CoA | cytosol | 2.3.1.16, 2.3.1.9 | CP000822_1_154 or CP000822_1_3508 or CP000822_1_369 or CP000822_1_457 | -
rxn07880_c0: 7-methyl-3-oxo-6-octenoyl-CoA:acetyl-CoA C-acyltransferase | CoA + 7-Methyl-3-oxo-6-octenoyl-CoA ⇌ Acetyl-CoA + 5-Methylhex-4-enoyl-CoA | cytosol | 2.3.1.16, 2.3.1.9 | CP000822_1_154 or CP000822_1_3508 or CP000822_1_369 or CP000822_1_457 | -
rxn07884_c0: 3-methylcrotonyl-CoA:acetyl-CoA C-acyltransferase | CoA + 5-Methyl-3-oxo-4-hexenoyl-CoA ⇌ H+ + Acetyl-CoA + Dimethylacryloyl-CoA | cytosol | 2.3.1.16, 2.3.1.9 | CP000822_1_154 or CP000822_1_3508 or CP000822_1_369 or CP000822_1_457 | -
rxn02167_c0: (S)-3-Hydroxybutanoyl-CoA hydro-lyase | (S)-3-Hydroxybutyryl-CoA ⇌ H2O + Crotonyl-CoA | cytosol | 4.2.1.150 | - | -
rxn02168_c0: (3R)-3-Hydroxybutanoyl-CoA hydro-lyase | (R)-3-Hydroxybutanoyl-CoA ⇌ H2O + Crotonyl-CoA | cytosol | 4.2.1.150 | - | -
rxn03874_c0: rxn03874 | H2O + H+ + Crotonyl-CoA ⇌ 3-Hydroxybutanoyl-CoA | cytosol | 4.2.1.150 | - | -
rxn02911_c0: (S)-3-Hydroxydodecanoyl-CoA hydro-lyase | (S)-3-Hydroxydodecanoyl-CoA ⇌ H2O + (2E)-Dodecenoyl-CoA | cytosol | 4.2.1.17 | CP000822_1_155 or CP000822_1_370 | -
rxn03240_c0: (S)-3-Hydroxyhexadecanoyl-CoA hydro-lyase | (S)-3-Hydroxyhexadecanoyl-CoA ⇌ H2O + (2E)-Hexadecenoyl-CoA | cytosol | 4.2.1.17 | CP000822_1_155 or CP000822_1_370 | -
rxn03245_c0: (S)-Hydroxydecanoyl-CoA hydro-lyase | (S)-Hydroxydecanoyl-CoA ⇌ H2O + (2E)-Decenoyl-CoA | cytosol | 4.2.1.17 | CP000822_1_155 or CP000822_1_370 | -
rxn03247_c0: (S)-Hydroxyoctanoyl-CoA hydro-lyase | (S)-Hydroxyoctanoyl-CoA ⇌ H2O + (2E)-Octenoyl-CoA | cytosol | 4.2.1.17 | CP000822_1_155 or CP000822_1_370 | -
rxn03250_c0: (S)-Hydroxyhexanoyl-CoA hydro-lyase | (S)-Hydroxyhexanoyl-CoA ⇌ H2O + (2E)-Hexenoyl-CoA | cytosol | 4.2.1.17 | CP000822_1_155 or CP000822_1_370 | -
rxn03287_c0: 3alpha,7alpha,24-trihydroxy-5beta-cholestanoyl-CoA:NAD+ oxidoreductase | NAD + 3alpha,7alpha,24-Trihydroxy-5beta-cholestanoyl-CoA ⇌ H+ + NADH + 3alpha,7alpha-Dihydroxy-5beta-24-oxocholestanoyl-CoA | cytosol | 1.1.1.35 | CP000822_1_155 or CP000822_1_370 or CP000822_1_722 | -
rxn03288_c0: acetyl-CoA C-acyltransferase, putative / 3-ketoacyl-CoA thiolase, putative | CoA + 3alpha,7alpha-Dihydroxy-5beta-24-oxocholestanoyl-CoA → Propionyl-CoA + Chenodeoxyglycocholoyl-CoA | cytosol | 2.3.1.16, 2.3.1.9 | CP000822_1_154 or CP000822_1_3508 or CP000822_1_369 or CP000822_1_457 | -
rxn03289_c0: 3alpha,7alpha,12alpha,24-tetrahydroxy-5beta-cholestanoyl-CoA:NAD+ oxidoreductase | NAD + 3alpha,7alpha,12alpha,24-Tetrahydroxy-5beta-cholestanoyl-CoA ⇌ H+ + NADH + 3alpha,7alpha,12alpha-Trihydroxy-5beta-24-oxocholestanoyl-CoA | cytosol | 1.1.1.35 | CP000822_1_155 or CP000822_1_370 or CP000822_1_722 | -
rxn15495_c0: 3alpha,7alpha,12alpha,24-tetrahydroxy-5beta-cholestanoyl-CoA:NAD+ oxidoreductase | NAD + (24R,25R)-3alpha,7alpha,12alpha,24-Tetrahydroxy-5beta-cholestan-26- oyl-CoA ⇌ H+ + NADH + 3alpha,7alpha,12alpha-Trihydroxy-5beta-24-oxocholestanoyl-CoA | cytosol | 1.1.1.35 | CP000822_1_155 or CP000822_1_370 or CP000822_1_722 | -
rxn03860_c0: (3S)-3-Hydroxyacyl-CoA:NAD+ oxidoreductase | NAD + (Hydroxymethylphenyl)succinyl-CoA ⇌ H+ + NADH + Benzoylsuccinyl-CoA | cytosol | 1.1.1.35 | CP000822_1_155 or CP000822_1_370 or CP000822_1_722 | -
rxn04750_c0: (S)-3-hydroxyacyl-CoA:NAD+ oxidoreductase | H+ + NADH + 3-Oxoadipyl-CoA → NAD + (3S)-3-Hydroxyadipyl-CoA | cytosol | 1.1.1.35 | CP000822_1_155 or CP000822_1_370 or CP000822_1_722 | -
rxn06216_c0: (3S)-3-Hydroxyacyl-CoA hydro-lyase | (S)-3-Hydroxyacyl-CoA ⇌ H2O + trans-2-Enoyl-CoA | cytosol | 4.2.1.17 | CP000822_1_155 or CP000822_1_370 | -
rxn07679_c0: rxn07679 | 3-Hydroxy-OPC8-CoA ⇌ H2O + trans-2-Enoyl-OPC8-CoA | cytosol | 4.2.1.17 | CP000822_1_155 or CP000822_1_370 | -
rxn07683_c0: rxn07683 | 3-Hydroxy-OPC6-CoA ⇌ H2O + trans-2-Enoyl-OPC6-CoA | cytosol | 4.2.1.17 | CP000822_1_155 or CP000822_1_370 | -
rxn07687_c0: rxn07687 | 3-Hydroxy-OPC4-CoA ⇌ H2O + trans-2-Enoyl-OPC4-CoA | cytosol | 4.2.1.17 | CP000822_1_155 or CP000822_1_370 | -
rxn07883_c0: 3-hydroxy-5-methylhex-4-enoyl-CoA:NAD+ oxidoreductase | NAD + 3-Hydroxy-5-methylhex-4-enoyl-CoA ⇌ H+ + NADH + 5-Methyl-3-oxo-4-hexenoyl-CoA | cytosol | 1.1.1.35 | CP000822_1_155 or CP000822_1_370 or CP000822_1_722 | -
rxn08700_c0: 3-hydroxyacyl-CoA dehydrogenase (3-oxooctadecanoyl-CoA) | NAD + (S)-3-Hydroxyoctadecanoyl-CoA → H+ + NADH + 3-Oxostearoyl-CoA | cytosol | 1.1.1.35 | CP000822_1_155 or CP000822_1_370 or CP000822_1_722 | -
rxn08767_c0: 3-ketoacyl-CoA thiolase | CoA + 3-Oxostearoyl-CoA → H+ + Acetyl-CoA + Palmitoyl-CoA | cytosol | 2.3.1.16, 2.3.1.9 | CP000822_1_154 or CP000822_1_3508 or CP000822_1_369 or CP000822_1_457 | -
rxn15510_c0: 3-Hydroxy-2-methylpropanoate:NAD+ oxidoreductase | NAD + (2R)-3-hydroxy-2-methylpropanoate ⇌ H+ + NADH + (2S)-2-methyl-3-oxopropanoate | cytosol | 1.1.1.35 | CP000822_1_155 or CP000822_1_370 or CP000822_1_722 | -